Cardiolipin Biosynthesis CL(a-13:0/i-20:0/i-19:0/i-17:0) (SMP0048077, PW048983)

Organism: Homo sapiens
Category: Disease

Summary
Cardiolipin (CL) is an important component of the inner mitochondrial membrane where it constitutes about 20% of the total lipid composition. It is essential for the optimal function of numerous enzymes that are involved in mitochondrial energy metabolism. (Wikipedia) Cardiolipin biosynthesis occurs mainly in the mitochondria, but there also exists an alternative synthesis route for CDP-diacylglycerol that takes place in the endoplasmic reticulum. This second route may supplement this pathway. All membrane-localized enzymes are coloured dark green in the image. First, dihydroxyacetone phosphate (or glycerone phosphate) from glycolysis is used by the cytosolic enzyme glycerol-3-phosphate dehydrogenase [NAD(+)] to synthesize sn-glycerol 3-phosphate. Second, the mitochondrial outer membrane enzyme glycerol-3-phosphate acyltransferase esterifies an acyl-group to the sn-1 position of sn-glycerol 3-phosphate to form 1-acyl-sn-glycerol 3-phosphate (lysophosphatidic acid or LPA). Third, the enzyme 1-acyl-sn-glycerol-3-phosphate acyltransferase converts LPA into phosphatidic acid (PA or 1,2-diacyl-sn-glycerol 3-phosphate) by esterifying an acyl-group to the sn-2 position of the glycerol backbone. PA is then transferred to the inner mitochondrial membrane to continue cardiolipin synthesis. Fourth, magnesium-dependent phosphatidate cytidylyltransferase catalyzes the conversion of PA into CDP-diacylglycerol. Fifth, CDP-diacylglycerol--glycerol-3-phosphate 3-phosphatidyltransferase synthesizes phosphatidylglycerophosphate (PGP). Sixth, phosphatidylglycerophosphatase and protein-tyrosine phosphatase dephosphorylates PGP to form phosphatidylglycerol (PG). Last, cardiolipin synthase catalyzes the synthesis of cardiolipin by transferring a phosphatidyl group from a second CDP-diacylglycerol to PG. It requires a divalent metal cation cofactor. Newly synthesized cardiolipins undergo remodeling, a process carried out by the enzyme tafazzin. A mutated tafazzin gene disrupts this post-synthetic remodeling and causes Barth syndrome (BTHS), an X-linked human disease (PMID: 16973164). BTHS patients seem to lack acyl specificity and consequently, many potential cardiolipin species can exist (PMID: 16226238).

Steps
1. NADH + Dihydroxyacetone phosphate + Hydrogen Ion => NAD + Glycerol 3-phosphate; catalyst: Glycerol-3-phosphate dehydrogenase [NAD(+)], cytoplasmic (GPD1)
2. Anteisotridecanoyl-CoA + Glycerol 3-phosphate => Coenzyme A + LPA(a-13:0/0:0); catalyst: Glycerol-3-phosphate acyltransferase 1, mitochondrial (GPAM)
3. LPA(a-13:0/0:0) + Isoeicosanoyl-CoA => Coenzyme A + PA(a-13:0/i-20:0); catalyst: 1-acyl-sn-glycerol-3-phosphate acyltransferase epsilon (AGPAT5)
4. Cytidine triphosphate + PA(a-13:0/i-20:0) => CDP-DG(a-13:0/i-20:0) + Pyrophosphate; catalyst: Phosphatidate cytidylyltransferase 2 (CDS2); EC 2.7.7.41
5. CDP-DG(a-13:0/i-20:0) + Glycerol 3-phosphate => Cytidine monophosphate + PGP(a-13:0/i-20:0); catalyst: CDP-diacylglycerol--glycerol-3-phosphate 3-phosphatidyltransferase, mitochondrial (PGS1); EC 2.7.8.5
6. Water + PGP(a-13:0/i-20:0) => PG(a-13:0/i-20:0) + Phosphate; catalyst: Phosphatidylglycerophosphatase and protein-tyrosine phosphatase 1 (PTPMT1)
7. PG(a-13:0/i-20:0) + CDP-DG(i-19:0/i-17:0) => CL(a-13:0/i-20:0/i-19:0/i-17:0) + Cytidine monophosphate; catalyst: Cardiolipin synthase (CRLS1)

Linked pathways
Glycolysis via Dihydroxyacetone phosphate

Proteins
Phosphatidate cytidylyltransferase 2 (CDS2, O95674); Cardiolipin synthase (CRLS1, Q9UJA2); CDP-diacylglycerol--glycerol-3-phosphate 3-phosphatidyltransferase, mitochondrial (PGS1, Q32NB8); Glycerol-3-phosphate acyltransferase 1, mitochondrial (GPAM, Q9HCL2); Glycerol-3-phosphate dehydrogenase [NAD(+)], cytoplasmic (GPD1, P21695); Phosphatidylglycerophosphatase and protein-tyrosine phosphatase 1 (PTPMT1, Q8WUK0); 1-acyl-sn-glycerol-3-phosphate acyltransferase epsilon (AGPAT5, Q9NUQ2)

Metabolites
Anteisotridecanoyl-CoA; CDP-DG(a-13:0/i-20:0); CDP-DG(i-19:0/i-17:0); CL(a-13:0/i-20:0/i-19:0/i-17:0); Coenzyme A; Cytidine monophosphate; Cytidine triphosphate; Dihydroxyacetone phosphate; Glycerol 3-phosphate; Hydrogen Ion; Isoeicosanoyl-CoA; LPA(a-13:0/0:0); NAD; NADH; PA(a-13:0/i-20:0); PG(a-13:0/i-20:0); PGP(a-13:0/i-20:0); Phosphate; Pyrophosphate; Water

References
PMID 16678169, PMID 21173190, PMID 22409430, PMID 18238778, PMID 16460752, PMID 24549054, PMID 7772607, PMID 14702039, PMID 17974005